A KEGG organism pathway
Organism: Corynebacterium sp. NML98-0116 (Prokaryotes > Bacteria > Actinomycetota > Corynebacterium)
Projected from a reference pathway through KEGG orthologs, so not all of it need apply to this organism.
Only part of this genome's gene assignments is listed here.

## Genes
* BJP05_05860: DNA ligase (NAD(+)) LigA [K01972; EC 6.5.1.2]
* BJP05_05515: DNA polymerase I [K02335; EC 2.7.7.7]
* BJP05_07260: ATP-dependent DNA helicase PcrA [K03657; EC 5.6.2.4]
* BJP05_07935: ATP-dependent DNA helicase [K03657; EC 5.6.2.4]
* BJP05_07950: DNA helicase II [K03657; EC 5.6.2.4]
* BJP05_05470: excinuclease ABC subunit A [K03701]
* BJP05_06875: transcription-repair coupling factor [K03723; EC 5.6.2.4]
* BJP05_07445: helicase [K10843; EC 5.6.2.4]

The pathway described above: Nucleotide excision repair - Corynebacterium sp. NML98-0116
KEGG pathway corn03420
Class: Genetic Information Processing > Replication and repair
